A KEGG organism pathway
Organism: Arthrobacter sp. Hiyo8 (Prokaryotes > Bacteria > Actinomycetota > Arthrobacter)
Derived from the reference map by orthology, which does not show that the pathway is active here.

Genes
* AHiyo8_50550: DNA-directed RNA polymerase subunit beta [K03043; EC 2.7.7.6]
* AHiyo8_50570: DNA-directed RNA polymerase subunit beta' [K03046; EC 2.7.7.6]
* AHiyo8_65260: DNA-directed RNA polymerase subunit omega [K03060; EC 2.7.7.6]

The pathway described above: RNA polymerase - Arthrobacter sp. Hiyo8
KEGG pathway arh03020
Class: Genetic Information Processing > Transcription
